Pathway: Taurine and hypotaurine metabolism - Mycobacterium canettii CIPT 140060008
KEGG pathway mcq00430
Organism: Mycobacterium canettii CIPT 140060008 (Prokaryotes > Bacteria > Actinomycetota > Mycobacterium)
The steps and any description are KEGG's general ones. This genome's genes are matched to them by orthology.
Class: Metabolism > Metabolism of other amino acids

[Phosphate acetyltransferase-acetate kinase pathway, acetyl-CoA => acetate (module M00579, complete in this genome)]
1. Acetyl-CoA <=> Acetyl phosphate. Acetyl-CoA + Orthophosphate <=> CoA + Acetyl phosphate (R00230, EC 2.3.1.8). Catalysed by phosphate acetyltransferase: pta (BN44_10449).
2. Acetyl phosphate <=> Acetate. ATP + Acetate <=> ADP + Acetyl phosphate (R00315, EC 2.7.2.1). Catalysed by acetate kinase: ackA (BN44_10450).

[Further reactions]
  L-Cysteate => Taurine. L-Cysteate <=> Taurine + CO2 (R01682, EC 4.1.1.15). Catalysed by glutamate decarboxylase: gadB (BN44_80107).
  L-Glutamate => 2-Oxoglutarate. L-Glutamate + NAD+ + H2O <=> 2-Oxoglutarate + Ammonia + NADH + H+ (R00243, EC 1.4.1.2). Catalysed by glutamate dehydrogenase: gdh (BN44_50461).
  Taurine => 5-L-Glutamyl-taurine. (5-L-Glutamyl)-peptide + Taurine <=> Peptide + 5-L-Glutamyl-taurine (R01687, EC 2.3.2.2). Catalysed by gamma-glutamyltranspeptidase / glutathione hydrolase: ggtA (BN44_10845), BN44_50364.
  L-Alanine <=> Pyruvate. L-Alanine + NAD+ + H2O <=> Pyruvate + Ammonia + NADH + H+ (R00396, EC 1.4.1.1). Catalysed by alanine dehydrogenase: ald (BN44_60242).
  3-Sulfino-L-alanine => Hypotaurine. 3-Sulfino-L-alanine <=> Hypotaurine + CO2 (R02466, EC 4.1.1.15). Catalysed by glutamate decarboxylase: gadB.

[Compounds on the reference map, across all species]
Pyruvate; Acetyl-CoA; L-Glutamate; 2-Oxoglutarate; Acetate; L-Alanine; Acetaldehyde; Sulfite; L-Cysteine; Acetyl phosphate; Taurine; L-Cysteate; Hypotaurine; Sulfoacetaldehyde; 3-Sulfino-L-alanine; Cysteamine; Taurocyamine; N-Phosphotaurocyamine; Taurocholate; 2-Hydroxyethanesulfonate; 5-L-Glutamyl-taurine; Aminoacetaldehyde; Sulfoacetate; Sulfoacetyl-CoA

[Modules complete in this genome]
  Phosphate acetyltransferase-acetate kinase pathway, acetyl-CoA => acetate (M00579)

[Related pathways]
  Cysteine and methionine metabolism; Cyanoamino acid metabolism; Glutathione metabolism; Pyruvate metabolism; Sulfur metabolism
